Reactions with no subsystem in an organism or community that the file does not name (part 84 of 162)
Subsystem of consensus_com (YunliEricHsieh/IMIC), a genome-scale metabolic model of an organism or community that the file does not name. It holds 46886 reactions and 11786 genes.

22594. MNXR134819_c5
   MNXM3 + MNXM727276 + MNXM4587 → MNXM11 + MNXM728294 + MNXM5742  (cytosol_5)
   Genes: HLX47_RS07335 or HLX47_RS06920

22595. MNXR136211_c5
   MNXM5742 + MNXM9603 → MNXM1 + MNXM727276 + MNXM6573  (cytosol_5)

22596. MNXR95746_c5_r
   2 MNXM1 + MNXM738702 + MNXM383 → H2O + MNXM5 + MNXM518  (cytosol_5)
   Genes: HLX47_RS02115 or HLX47_RS05275 or HLX47_RS05540 or HLX47_RS05580 or HLX47_RS12220 or HLX47_RS13135 or HLX47_RS13245 or HLX47_RS13790

22597. MNXR152863_c5_r
   MNXM1 + MNXM26 + MNXM732924 → MNXM418 + MNXM741486  (cytosol_5)
   Genes: HLX47_RS08765

22598. MNXR152866_c5
   MNXM1094289 + MNXM418 → MNXM1 + MNXM26 + MNXM732926  (cytosol_5)
   Genes: HLX47_RS08765

22599. MNXR136195_c5_r
   MNXM1 + MNXM733032 + MNXM8675 → MNXM7696 + MNXM5258  (cytosol_5)
   Genes: HLX47_RS01075 or HLX47_RS11475

22600. MNXR136195_c5
   MNXM7696 + MNXM5258 → MNXM1 + MNXM733032 + MNXM8675  (cytosol_5)
   Genes: HLX47_RS01075 or HLX47_RS11475

22601. MNXR136196_c5_r
   MNXM1 + MNXM733032 + MNXM8674 → MNXM12742 + MNXM5258  (cytosol_5)
   Genes: HLX47_RS01075 or HLX47_RS11475

22602. MNXR136196_c5
   MNXM12742 + MNXM5258 → MNXM1 + MNXM733032 + MNXM8674  (cytosol_5)
   Genes: HLX47_RS01075 or HLX47_RS11475

22603. MNXR136197_c5_r
   MNXM1 + MNXM733032 + MNXM8673 → MNXM5258 + MNXM12741  (cytosol_5)
   Genes: HLX47_RS01075 or HLX47_RS11475

22604. MNXR136197_c5
   MNXM5258 + MNXM12741 → MNXM1 + MNXM733032 + MNXM8673  (cytosol_5)
   Genes: HLX47_RS01075 or HLX47_RS11475

22605. MNXR111838_c5_r
   2 MNXM1 + MNXM738702 + MNXM5656 → H2O + MNXM5 + MNXM2968  (cytosol_5)
   Genes: HLX47_RS02115 or HLX47_RS05275 or HLX47_RS05540 or HLX47_RS05580 or HLX47_RS12220 or HLX47_RS13135 or HLX47_RS13245 or HLX47_RS13790

22606. MNXR101066_c5_r
   MNXM1 + MNXM12330 + MNXM2917 → H2O + MNXM91637  (cytosol_5)
   Genes: HLX47_RS00325

22607. MNXR101066_c5
   H2O + MNXM91637 → MNXM1 + MNXM12330 + MNXM2917  (cytosol_5)
   Genes: HLX47_RS00325

22608. MNXR149049_c5_r
   MNXM1 + MNXM29 + MNXM726965 → H2O + MNXM726749  (cytosol_5)
   Genes: HLX47_RS10785

22609. MNXR111810_c5_r
   MNXM1 + MNXM735019 + MNXM9542 → H2O + MNXM4621  (cytosol_5)
   Genes: HLX47_RS00325

22610. MNXR111810_c5
   H2O + MNXM4621 → MNXM1 + MNXM735019 + MNXM9542  (cytosol_5)
   Genes: HLX47_RS00325

22611. MNXR111813_c5_r
   MNXM1 + MNXM735019 + MNXM10169 → H2O + MNXM5857  (cytosol_5)
   Genes: HLX47_RS00325

22612. MNXR111813_c5
   H2O + MNXM5857 → MNXM1 + MNXM735019 + MNXM10169  (cytosol_5)
   Genes: HLX47_RS00325

22613. MNXR101454_c5_r
   MNXM1 + MNXM2917 + MNXM3668 → H2O + MNXM4044  (cytosol_5)
   Genes: HLX47_RS00325

22614. MNXR101454_c5
   H2O + MNXM4044 → MNXM1 + MNXM2917 + MNXM3668  (cytosol_5)
   Genes: HLX47_RS00325

22615. MNXR144912_c5_r
   2 MNXM1 + 2 MNXM90340 + MNXM5984 → 2 MNXM741183 + MNXM5983  (cytosol_5)
   Genes: HLX47_RS02060 or HLX47_RS02055 or HLX47_RS13155

22616. MNXR150411_c5_r
   MNXM90340 + MNXM5983 → MNXM1 + MNXM741183 + MNXM733858  (cytosol_5)
   Genes: HLX47_RS03975

22617. MNXR137881_c5_r
   3 MNXM1 + 2 MNXM90340 + MNXM6468 → 2 MNXM741183 + MNXM5984  (cytosol_5)
   Genes: HLX47_RS02060 or HLX47_RS02055 or HLX47_RS13155

22618. MNXR137881_c5
   2 MNXM741183 + MNXM5984 → 3 MNXM1 + 2 MNXM90340 + MNXM6468  (cytosol_5)
   Genes: HLX47_RS02060 or HLX47_RS02055 or HLX47_RS13155

22619. MNXR150354_c5_r
   MNXM1 + MNXM276 + MNXM381 → MNXM738804 + MNXM730326  (cytosol_5)
   Genes: HLX47_RS06100

22620. MNXR150354_c5
   MNXM738804 + MNXM730326 → MNXM1 + MNXM276 + MNXM381  (cytosol_5)
   Genes: HLX47_RS06100

22621. MNXR173194_c5_r
   MNXM1 + MNXM738702 + MNXM146363 → MNXM5 + MNXM737068  (cytosol_5)
   Genes: HLX47_RS00735

22622. MNXR173195_c5_r
   MNXM1 + MNXM738702 + MNXM5071 → MNXM5 + MNXM737068  (cytosol_5)
   Genes: HLX47_RS00735

22623. MNXR173234_c5_r
   MNXM1 + MNXM738702 + MNXM730690 → MNXM5 + MNXM740330  (cytosol_5)
   Genes: HLX47_RS00735

22624. MNXR173235_c5_r
   MNXM1 + MNXM738702 + MNXM735718 → MNXM5 + MNXM740330  (cytosol_5)
   Genes: HLX47_RS00735

22625. MNXR173259_c5_r
   MNXM1 + MNXM738702 + MNXM1093495 → MNXM5 + MNXM3963  (cytosol_5)
   Genes: HLX47_RS10950

22626. MNXR173260_c5
   MNXM3963 → H2O + MNXM1092518  (cytosol_5)
   Genes: HLX47_RS01905

22627. MNXR173260_c5_r
   H2O + MNXM1092518 → MNXM3963  (cytosol_5)
   Genes: HLX47_RS01905

22628. MNXR173177_c5_r
   MNXM3963 → MNXM1107753  (cytosol_5)
   Genes: HLX47_RS01905

22629. MNXR191572_c5
   MNXM1107753 → MNXM162  (cytosol_5)
   Genes: HLX47_RS01905

22630. MNXR191572_c5_r
   MNXM162 → MNXM1107753  (cytosol_5)
   Genes: HLX47_RS01905

22631. MNXR173177_c5
   MNXM1107753 → MNXM3963  (cytosol_5)
   Genes: HLX47_RS01905

22632. MNXR116013_c5_r
   MNXM1 + MNXM738702 + MNXM732880 → MNXM5 + MNXM1255  (cytosol_5)
   Genes: HLX47_RS00735

22633. MNXR103108_c5_r
   MNXM1 + MNXM738702 + MNXM909 → MNXM90191 + MNXM5  (cytosol_5)
   Genes: HLX47_RS00735

22634. MNXR101007_c5_r
   MNXM1 + MNXM738702 + MNXM310 → MNXM5 + MNXM909  (cytosol_5)
   Genes: HLX47_RS00735 or HLX47_RS02200 or HLX47_RS11400

22635. MNXR101008_c5
   MNXM8 + MNXM909 → MNXM1 + MNXM10 + MNXM310  (cytosol_5)
   Genes: HLX47_RS00735 or HLX47_RS02200 or HLX47_RS11400

22636. MNXR173599_c5_r
   MNXM1 + MNXM936 + MNXM738702 → MNXM5 + MNXM34979  (cytosol_5)
   Genes: HLX47_RS00735 or HLX47_RS03480 or HLX47_RS02200

22637. MNXR135851_c5_r
   MNXM1 + MNXM734941 + MNXM900 → H2O + MNXM147671  (cytosol_5)
   Genes: HLX47_RS00210 and HLX47_RS08100 and HLX47_RS11305

22638. MNXR135851_c5
   H2O + MNXM147671 → MNXM1 + MNXM734941 + MNXM900  (cytosol_5)
   Genes: HLX47_RS00210 and HLX47_RS08100 and HLX47_RS11305

22639. MNXR101162_c5_r
   2 MNXM1 + MNXM402 + MNXM66 → H2O + MNXM5461  (cytosol_5)
   Genes: HLX47_RS00210 and HLX47_RS08100 and HLX47_RS11305

22640. MNXR101162_c5
   H2O + MNXM5461 → 2 MNXM1 + MNXM402 + MNXM66  (cytosol_5)
   Genes: HLX47_RS00210 and HLX47_RS08100 and HLX47_RS11305

22641. MNXR101141_c5_r
   MNXM1 + MNXM402 + MNXM66 → H2O + MNXM1103432  (cytosol_5)
   Genes: HLX47_RS08100 and HLX47_RS11305 and HLX47_RS00210

22642. MNXR101141_c5
   H2O + MNXM1103432 → MNXM1 + MNXM402 + MNXM66  (cytosol_5)
   Genes: HLX47_RS08100 and HLX47_RS11305 and HLX47_RS00210

22643. MNXR135865_c5_r
   2 MNXM1 + MNXM66 + MNXM65309 → H2O + MNXM5480  (cytosol_5)
   Genes: HLX47_RS00210 and HLX47_RS08100 and HLX47_RS11305

22644. MNXR135865_c5
   H2O + MNXM5480 → 2 MNXM1 + MNXM66 + MNXM65309  (cytosol_5)
   Genes: HLX47_RS00210 and HLX47_RS08100 and HLX47_RS11305

22645. MNXR135880_c5_r
   MNXM1 + MNXM402 + MNXM734941 → H2O + MNXM146494  (cytosol_5)
   Genes: HLX47_RS00210 and HLX47_RS08100 and HLX47_RS11305

22646. MNXR135880_c5
   H2O + MNXM146494 → MNXM1 + MNXM402 + MNXM734941  (cytosol_5)
   Genes: HLX47_RS00210 and HLX47_RS08100 and HLX47_RS11305

22647. MNXR135846_c5_r
   2 MNXM1 + MNXM66 + MNXM65309 → H2O + MNXM732146  (cytosol_5)
   Genes: HLX47_RS08100 and HLX47_RS11305 and HLX47_RS00210

22648. MNXR135846_c5
   H2O + MNXM732146 → 2 MNXM1 + MNXM66 + MNXM65309  (cytosol_5)
   Genes: HLX47_RS08100 and HLX47_RS11305 and HLX47_RS00210

22649. MNXR135858_c5_r
   MNXM1 + MNXM1106891 + MNXM900 → H2O + MNXM147674  (cytosol_5)
   Genes: HLX47_RS08100 and HLX47_RS11305 and HLX47_RS00210

22650. MNXR135858_c5
   H2O + MNXM147674 → MNXM1 + MNXM1106891 + MNXM900  (cytosol_5)
   Genes: HLX47_RS08100 and HLX47_RS11305 and HLX47_RS00210

22651. MNXR100413_c5
   H2O + MNXM1106891 → MNXM1 + MNXM89612 + MNXM66  (cytosol_5)
   Genes: HLX47_RS00250

22652. MNXR135885_c5_r
   MNXM1 + MNXM402 + MNXM1106891 → H2O + MNXM146498  (cytosol_5)
   Genes: HLX47_RS08100 and HLX47_RS11305 and HLX47_RS00210

22653. MNXR135885_c5
   H2O + MNXM146498 → MNXM1 + MNXM402 + MNXM1106891  (cytosol_5)
   Genes: HLX47_RS08100 and HLX47_RS11305 and HLX47_RS00210

22654. MNXR135859_c5_r
   MNXM1 + MNXM236 + MNXM1106891 → H2O + MNXM147676  (cytosol_5)
   Genes: HLX47_RS08100 and HLX47_RS11305 and HLX47_RS00210

22655. MNXR135859_c5
   H2O + MNXM147676 → MNXM1 + MNXM236 + MNXM1106891  (cytosol_5)
   Genes: HLX47_RS08100 and HLX47_RS11305 and HLX47_RS00210

22656. MNXR135890_c5_r
   MNXM1 + MNXM236 + MNXM1106891 → H2O + MNXM146501  (cytosol_5)
   Genes: HLX47_RS00210 and HLX47_RS08100 and HLX47_RS11305

22657. MNXR135890_c5
   H2O + MNXM146501 → MNXM1 + MNXM236 + MNXM1106891  (cytosol_5)
   Genes: HLX47_RS00210 and HLX47_RS08100 and HLX47_RS11305

22658. MNXR135856_c5_r
   MNXM1 + MNXM1106891 + MNXM83847 → H2O + MNXM147677  (cytosol_5)
   Genes: HLX47_RS00210 and HLX47_RS08100 and HLX47_RS11305

22659. MNXR135856_c5
   H2O + MNXM147677 → MNXM1 + MNXM1106891 + MNXM83847  (cytosol_5)
   Genes: HLX47_RS00210 and HLX47_RS08100 and HLX47_RS11305

22660. MNXR135886_c5_r
   MNXM1 + MNXM314 + MNXM1106891 → H2O + MNXM146503  (cytosol_5)
   Genes: HLX47_RS08100 and HLX47_RS11305 and HLX47_RS00210

22661. MNXR135886_c5
   H2O + MNXM146503 → MNXM1 + MNXM314 + MNXM1106891  (cytosol_5)
   Genes: HLX47_RS08100 and HLX47_RS11305 and HLX47_RS00210

22662. MNXR135891_c5_r
   MNXM1 + MNXM1106891 + MNXM65309 → H2O + MNXM146500  (cytosol_5)
   Genes: HLX47_RS08100 and HLX47_RS11305 and HLX47_RS00210

22663. MNXR135891_c5
   H2O + MNXM146500 → MNXM1 + MNXM1106891 + MNXM65309  (cytosol_5)
   Genes: HLX47_RS08100 and HLX47_RS11305 and HLX47_RS00210

22664. MNXR135857_c5_r
   MNXM1 + MNXM108 + MNXM1106891 → H2O + MNXM147675  (cytosol_5)
   Genes: HLX47_RS08100 and HLX47_RS11305 and HLX47_RS00210

22665. MNXR135857_c5
   H2O + MNXM147675 → MNXM1 + MNXM108 + MNXM1106891  (cytosol_5)
   Genes: HLX47_RS08100 and HLX47_RS11305 and HLX47_RS00210

22666. MNXR101165_c5_r
   2 MNXM1 + MNXM108 + MNXM66 → H2O + MNXM5465  (cytosol_5)
   Genes: HLX47_RS08100 and HLX47_RS11305 and HLX47_RS00210

22667. MNXR101165_c5
   H2O + MNXM5465 → 2 MNXM1 + MNXM108 + MNXM66  (cytosol_5)
   Genes: HLX47_RS08100 and HLX47_RS11305 and HLX47_RS00210

22668. MNXR135888_c5_r
   MNXM1 + MNXM108 + MNXM1106891 → H2O + MNXM146342  (cytosol_5)
   Genes: HLX47_RS00210 and HLX47_RS08100 and HLX47_RS11305

22669. MNXR135888_c5
   H2O + MNXM146342 → MNXM1 + MNXM108 + MNXM1106891  (cytosol_5)
   Genes: HLX47_RS00210 and HLX47_RS08100 and HLX47_RS11305

22670. MNXR135850_c5_r
   MNXM1 + MNXM108 + MNXM734941 → H2O + MNXM6600  (cytosol_5)
   Genes: HLX47_RS08100 and HLX47_RS11305 and HLX47_RS00210

22671. MNXR135850_c5
   H2O + MNXM6600 → MNXM1 + MNXM108 + MNXM734941  (cytosol_5)
   Genes: HLX47_RS08100 and HLX47_RS11305 and HLX47_RS00210

22672. MNXR101167_c5_r
   2 MNXM1 + MNXM236 + MNXM66 → H2O + MNXM5481  (cytosol_5)
   Genes: HLX47_RS00210 and HLX47_RS08100 and HLX47_RS11305

22673. MNXR101167_c5
   H2O + MNXM5481 → 2 MNXM1 + MNXM236 + MNXM66  (cytosol_5)
   Genes: HLX47_RS00210 and HLX47_RS08100 and HLX47_RS11305

22674. MNXR135884_c5_r
   MNXM1 + MNXM734941 + MNXM65309 → H2O + MNXM146496  (cytosol_5)
   Genes: HLX47_RS00210 and HLX47_RS08100 and HLX47_RS11305

22675. MNXR135884_c5
   H2O + MNXM146496 → MNXM1 + MNXM734941 + MNXM65309  (cytosol_5)
   Genes: HLX47_RS00210 and HLX47_RS08100 and HLX47_RS11305

22676. MNXR135881_c5_r
   MNXM1 + MNXM314 + MNXM734941 → H2O + MNXM3446  (cytosol_5)
   Genes: HLX47_RS08100 and HLX47_RS11305 and HLX47_RS00210

22677. MNXR135881_c5
   H2O + MNXM3446 → MNXM1 + MNXM314 + MNXM734941  (cytosol_5)
   Genes: HLX47_RS08100 and HLX47_RS11305 and HLX47_RS00210

22678. MNXR145469_c5_r
   MNXM1 + MNXM236 + MNXM734941 → H2O + MNXM34811  (cytosol_5)
   Genes: HLX47_RS08100 and HLX47_RS11305 and HLX47_RS00210

22679. MNXR145469_c5
   H2O + MNXM34811 → MNXM1 + MNXM236 + MNXM734941  (cytosol_5)
   Genes: HLX47_RS08100 and HLX47_RS11305 and HLX47_RS00210

22680. MNXR101146_c5_r
   MNXM1 + MNXM236 + MNXM66 → H2O + MNXM734212  (cytosol_5)
   Genes: HLX47_RS00210 and HLX47_RS08100 and HLX47_RS11305

22681. MNXR101146_c5
   H2O + MNXM734212 → MNXM1 + MNXM236 + MNXM66  (cytosol_5)
   Genes: HLX47_RS00210 and HLX47_RS08100 and HLX47_RS11305

22682. MNXR135864_c5_r
   2 MNXM1 + MNXM66 + MNXM900 → H2O + MNXM5464  (cytosol_5)
   Genes: HLX47_RS00210 and HLX47_RS08100 and HLX47_RS11305

22683. MNXR135864_c5
   H2O + MNXM5464 → 2 MNXM1 + MNXM66 + MNXM900  (cytosol_5)
   Genes: HLX47_RS00210 and HLX47_RS08100 and HLX47_RS11305

22684. MNXR135848_c5_r
   MNXM1 + MNXM314 + MNXM734941 → H2O + MNXM6598  (cytosol_5)
   Genes: HLX47_RS00210 and HLX47_RS08100 and HLX47_RS11305

22685. MNXR135848_c5
   H2O + MNXM6598 → MNXM1 + MNXM314 + MNXM734941  (cytosol_5)
   Genes: HLX47_RS00210 and HLX47_RS08100 and HLX47_RS11305

22686. MNXR135847_c5_r
   MNXM1 + MNXM402 + MNXM734941 → H2O + MNXM147670  (cytosol_5)
   Genes: HLX47_RS00210 and HLX47_RS08100 and HLX47_RS11305

22687. MNXR135847_c5
   H2O + MNXM147670 → MNXM1 + MNXM402 + MNXM734941  (cytosol_5)
   Genes: HLX47_RS00210 and HLX47_RS08100 and HLX47_RS11305

22688. MNXR107039_c5_r
   MNXM1 + MNXM738702 + MNXM728418 → MNXM5 + MNXM1105026  (cytosol_5)
   Genes: HLX47_RS03945

22689. MNXR134274_c5_r
   MNXM1105026 → MNXM1137670  (cytosol_5)
   Genes: HLX47_RS04390

22690. MNXR173330_c5_r
   MNXM1105026 + MNXM736965 → MNXM1107192 + MNXM1106720  (cytosol_5)
   Genes: HLX47_RS01355 or HLX47_RS06245 or HLX47_RS06935

22691. MNXR173330_c5
   MNXM1107192 + MNXM1106720 → MNXM1105026 + MNXM736965  (cytosol_5)
   Genes: HLX47_RS01355 or HLX47_RS06245 or HLX47_RS06935

22692. MNXR173331_c5_r
   MNXM1105027 + MNXM736965 → MNXM1107192 + MNXM1106720  (cytosol_5)
   Genes: HLX47_RS01355 or HLX47_RS06245 or HLX47_RS06935

22693. MNXR173331_c5
   MNXM1107192 + MNXM1106720 → MNXM1105027 + MNXM736965  (cytosol_5)
   Genes: HLX47_RS01355 or HLX47_RS06245 or HLX47_RS06935

22694. MNXR146754_c5
   MNXM1105027 → MNXM729613  (cytosol_5)
   Genes: HLX47_RS05385

22695. MNXR173094_c5_r
   MNXM729613 → MNXM1105026  (cytosol_5)
   Genes: HLX47_RS05385

22696. MNXR146754_c5_r
   MNXM729613 → MNXM1105027  (cytosol_5)
   Genes: HLX47_RS05385

22697. MNXR101715_c5
   MNXM735438 + MNXM1107192 → MNXM46 + MNXM732620  (cytosol_5)
   Genes: HLX47_RS04535 or HLX47_RS09130

22698. MNXR188627_c5
   MNXM1103553 + MNXM46 → MNXM13 + MNXM73 + MNXM1103285  (cytosol_5)

22699. MNXR103226_c5
   MNXM73 + MNXM1265 → MNXM9 + MNXM1365  (cytosol_5)
   Genes: HLX47_RS02560

22700. MNXR96709_c5
   MNXM1365 → MNXM9 + MNXM337  (cytosol_5)
   Genes: HLX47_RS02570

22701. MNXR95843_c5
   MNXM337 + MNXM37 → MNXM1 + MNXM741173 + MNXM23 + MNXM188  (cytosol_5)
   Genes: HLX47_RS02020 and HLX47_RS02015

22702. MNXR135854_c5_r
   MNXM1 + MNXM402 + MNXM1106891 → H2O + MNXM147673  (cytosol_5)
   Genes: HLX47_RS00210 and HLX47_RS08100 and HLX47_RS11305

22703. MNXR135854_c5
   H2O + MNXM147673 → MNXM1 + MNXM402 + MNXM1106891  (cytosol_5)
   Genes: HLX47_RS00210 and HLX47_RS08100 and HLX47_RS11305

22704. MNXR135855_c5_r
   MNXM1 + MNXM314 + MNXM1106891 → H2O + MNXM147678  (cytosol_5)
   Genes: HLX47_RS00210 and HLX47_RS08100 and HLX47_RS11305

22705. MNXR135855_c5
   H2O + MNXM147678 → MNXM1 + MNXM314 + MNXM1106891  (cytosol_5)
   Genes: HLX47_RS00210 and HLX47_RS08100 and HLX47_RS11305

22706. MNXR135860_c5_r
   MNXM1 + MNXM1106891 + MNXM65309 → H2O + MNXM6608  (cytosol_5)
   Genes: HLX47_RS08100 and HLX47_RS11305 and HLX47_RS00210

22707. MNXR135860_c5
   H2O + MNXM6608 → MNXM1 + MNXM1106891 + MNXM65309  (cytosol_5)
   Genes: HLX47_RS08100 and HLX47_RS11305 and HLX47_RS00210

22708. MNXR135889_c5_r
   MNXM1 + MNXM1106891 + MNXM900 → H2O + MNXM146499  (cytosol_5)
   Genes: HLX47_RS00210 and HLX47_RS08100 and HLX47_RS11305

22709. MNXR135889_c5
   H2O + MNXM146499 → MNXM1 + MNXM1106891 + MNXM900  (cytosol_5)
   Genes: HLX47_RS00210 and HLX47_RS08100 and HLX47_RS11305

22710. MNXR101163_c5_r
   2 MNXM1 + MNXM314 + MNXM66 → H2O + MNXM5491  (cytosol_5)
   Genes: HLX47_RS00210 and HLX47_RS08100 and HLX47_RS11305

22711. MNXR101163_c5
   H2O + MNXM5491 → 2 MNXM1 + MNXM314 + MNXM66  (cytosol_5)
   Genes: HLX47_RS00210 and HLX47_RS08100 and HLX47_RS11305

22712. MNXR135849_c5_r
   MNXM1 + MNXM734941 + MNXM83847 → H2O + MNXM147672  (cytosol_5)
   Genes: HLX47_RS00210 and HLX47_RS08100 and HLX47_RS11305

22713. MNXR135849_c5
   H2O + MNXM147672 → MNXM1 + MNXM734941 + MNXM83847  (cytosol_5)
   Genes: HLX47_RS00210 and HLX47_RS08100 and HLX47_RS11305

22714. MNXR135883_c5_r
   MNXM1 + MNXM734941 + MNXM900 → H2O + MNXM146495  (cytosol_5)
   Genes: HLX47_RS00210 and HLX47_RS08100 and HLX47_RS11305

22715. MNXR135883_c5
   H2O + MNXM146495 → MNXM1 + MNXM734941 + MNXM900  (cytosol_5)
   Genes: HLX47_RS00210 and HLX47_RS08100 and HLX47_RS11305

22716. MNXR135845_c5_r
   2 MNXM1 + MNXM66 + MNXM900 → H2O + MNXM91047  (cytosol_5)
   Genes: HLX47_RS08100 and HLX47_RS11305 and HLX47_RS00210

22717. MNXR135845_c5
   H2O + MNXM91047 → 2 MNXM1 + MNXM66 + MNXM900  (cytosol_5)
   Genes: HLX47_RS08100 and HLX47_RS11305 and HLX47_RS00210

22718. MNXR135843_c5_r
   MNXM1 + MNXM314 + MNXM66 → H2O + MNXM734522  (cytosol_5)
   Genes: HLX47_RS08100 and HLX47_RS11305 and HLX47_RS00210

22719. MNXR135843_c5
   H2O + MNXM734522 → MNXM1 + MNXM314 + MNXM66  (cytosol_5)
   Genes: HLX47_RS08100 and HLX47_RS11305 and HLX47_RS00210

22720. MNXR122271_c5_r
   MNXM1 + MNXM1103313 + MNXM738804 + MNXM1100966 + MNXM8975 → MNXM1103553 + MNXM1102072 + MNXM36  (cytosol_5)
   Genes: HLX47_RS04000

22721. MNXR110364_c5
   MNXM1102072 + MNXM735225 → MNXM1 + MNXM1102167 + MNXM2865  (cytosol_5)
   Genes: HLX47_RS02585

22722. MNXR152931_c5_r
   MNXM1 + MNXM26 + MNXM319 → MNXM738068 + MNXM739517  (cytosol_5)
   Genes: HLX47_RS06980

22723. MNXR104380_c5
   MNXM738068 + MNXM820 → MNXM1 + MNXM25 + MNXM319  (cytosol_5)
   Genes: HLX47_RS05875

22724. MNXR146489_c5
   MNXM25 + MNXM731831 → MNXM737340 + MNXM5319  (cytosol_5)
   Genes: HLX47_RS09860 or HLX47_RS09865

22725. MNXR188565_c5_r
   MNXM25 + MNXM1103802 → MNXM1104774 + MNXM729595  (cytosol_5)
   Genes: HLX47_RS01615 and HLX47_RS01620

22726. MNXR190484_c5
   MNXM3 + MNXM727276 + MNXM729595 → MNXM1 + MNXM11 + MNXM728294 + MNXM1103802  (cytosol_5)
   Genes: HLX47_RS06920 and HLX47_RS01360

22727. MNXR96469_c5
   H2O + MNXM319 → MNXM23 + MNXM729302 + MNXM123  (cytosol_5)
   Genes: HLX47_RS05365 or HLX47_RS06975

22728. MNXR96994_c5
   H2O + MNXM738068 → MNXM1 + MNXM23 + MNXM729302 + MNXM124865  (cytosol_5)
   Genes: HLX47_RS05365 or HLX47_RS05875 or HLX47_RS06980 or HLX47_RS06975

22729. MNXR153293_c5
   MNXM20 + MNXM738068 → MNXM741173 + MNXM1214  (cytosol_5)
   Genes: HLX47_RS00865 or HLX47_RS01800 or HLX47_RS05365 or HLX47_RS05530 or HLX47_RS06100 or HLX47_RS10310

22730. MNXR153293_c5_r
   MNXM741173 + MNXM1214 → MNXM20 + MNXM738068  (cytosol_5)
   Genes: HLX47_RS00865 or HLX47_RS01800 or HLX47_RS05365 or HLX47_RS05530 or HLX47_RS06100 or HLX47_RS10310

22731. MNXR105000_c5
   MNXM20 + MNXM76 → MNXM741173 + MNXM153  (cytosol_5)
   Genes: HLX47_RS11790 or (HLX47_RS00640 and HLX47_RS05060)

22732. MNXR107070_c5
   MNXM741173 + MNXM255 → MNXM729302 + MNXM2141  (cytosol_5)
   Genes: HLX47_RS05010

22733. MNXR102221_c5
   MNXM741173 + MNXM817 → MNXM730 + MNXM741175  (cytosol_5)
   Genes: HLX47_RS05705

22734. MNXR106636_c5
   MNXM741175 → MNXM1148  (cytosol_5)
   Genes: HLX47_RS03685

22735. MNXR106636_c5_r
   MNXM1148 → MNXM741175  (cytosol_5)
   Genes: HLX47_RS03685

22736. MNXR97074_c5
   MNXM741173 + MNXM361 → MNXM20 + MNXM840  (cytosol_5)
   Genes: HLX47_RS06380

22737. MNXR146599_c5
   MNXM20 + MNXM741553 → MNXM741173 + MNXM315  (cytosol_5)
   Genes: HLX47_RS00865 or HLX47_RS01800 or HLX47_RS05365 or HLX47_RS05530 or HLX47_RS06100 or HLX47_RS10310

22738. MNXR146599_c5_r
   MNXM741173 + MNXM315 → MNXM20 + MNXM741553  (cytosol_5)
   Genes: HLX47_RS00865 or HLX47_RS01800 or HLX47_RS05365 or HLX47_RS05530 or HLX47_RS06100 or HLX47_RS10310

22739. MNXR103337_c5
   MNXM20 + MNXM118 → MNXM741173 + MNXM422  (cytosol_5)
   Genes: HLX47_RS05695 or HLX47_RS06380 or HLX47_RS10710

22740. MNXR103470_c5
   MNXM422 → H2O + MNXM1880  (cytosol_5)
   Genes: HLX47_RS05695 or HLX47_RS06380 or HLX47_RS10710

22741. MNXR114986_c5
   MNXM8 + 2 H2O + MNXM1880 → 2 MNXM1 + MNXM10 + MNXM192  (cytosol_5)
   Genes: HLX47_RS02115 or HLX47_RS05275 or HLX47_RS05540 or HLX47_RS05580 or HLX47_RS13135 or HLX47_RS13245 or HLX47_RS13790

22742. MNXR103470_c5_r
   H2O + MNXM1880 → MNXM422  (cytosol_5)
   Genes: HLX47_RS05695 or HLX47_RS06380 or HLX47_RS10710

22743. MNXR95923_c5
   MNXM741173 + MNXM276 → MNXM20 + MNXM738804  (cytosol_5)
   Genes: HLX47_RS06100

22744. MNXR107300_c5
   MNXM20 + MNXM279 → MNXM741173 + MNXM1887  (cytosol_5)
   Genes: HLX47_RS02115 or HLX47_RS05540 or HLX47_RS05580 or HLX47_RS06180 or HLX47_RS12220 or HLX47_RS13135 or HLX47_RS13245 or HLX47_RS13790

22745. MNXR107300_c5_r
   MNXM741173 + MNXM1887 → MNXM20 + MNXM279  (cytosol_5)
   Genes: HLX47_RS02115 or HLX47_RS05540 or HLX47_RS05580 or HLX47_RS06180 or HLX47_RS12220 or HLX47_RS13135 or HLX47_RS13245 or HLX47_RS13790

22746. MNXR95161_c5
   MNXM20 + MNXM713 → MNXM741173 + MNXM594  (cytosol_5)
   Genes: HLX47_RS00865 or HLX47_RS01800 or HLX47_RS05365 or HLX47_RS05530 or HLX47_RS06100 or HLX47_RS10310

22747. MNXR95161_c5_r
   MNXM741173 + MNXM594 → MNXM20 + MNXM713  (cytosol_5)
   Genes: HLX47_RS00865 or HLX47_RS01800 or HLX47_RS05365 or HLX47_RS05530 or HLX47_RS06100 or HLX47_RS10310

22748. MNXR147724_c5
   MNXM20 + MNXM1108289 → MNXM741173 + MNXM2484  (cytosol_5)
   Genes: HLX47_RS00865 or HLX47_RS01800 or HLX47_RS05365 or HLX47_RS05530 or HLX47_RS06100 or HLX47_RS10310

22749. MNXR147724_c5_r
   MNXM741173 + MNXM2484 → MNXM20 + MNXM1108289  (cytosol_5)
   Genes: HLX47_RS00865 or HLX47_RS01800 or HLX47_RS05365 or HLX47_RS05530 or HLX47_RS06100 or HLX47_RS10310

22750. MNXR151806_c5
   MNXM20 + MNXM730546 → MNXM741173 + MNXM10318  (cytosol_5)
   Genes: HLX47_RS00865 or HLX47_RS01800 or HLX47_RS05365 or HLX47_RS05530 or HLX47_RS06100 or HLX47_RS10310

22751. MNXR151806_c5_r
   MNXM741173 + MNXM10318 → MNXM20 + MNXM730546  (cytosol_5)
   Genes: HLX47_RS00865 or HLX47_RS01800 or HLX47_RS05365 or HLX47_RS05530 or HLX47_RS06100 or HLX47_RS10310

22752. MNXR104477_c5
   MNXM20 + MNXM1152 → MNXM741173 + MNXM1763  (cytosol_5)
   Genes: HLX47_RS05695 or HLX47_RS10710

22753. MNXR104477_c5_r
   MNXM741173 + MNXM1763 → MNXM20 + MNXM1152  (cytosol_5)
   Genes: HLX47_RS05695 or HLX47_RS10710

22754. MNXR108749_c5
   MNXM20 + MNXM4544 → MNXM741173 + MNXM2085  (cytosol_5)
   Genes: HLX47_RS03505

22755. MNXR108749_c5_r
   MNXM741173 + MNXM2085 → MNXM20 + MNXM4544  (cytosol_5)
   Genes: HLX47_RS03505

22756. MNXR149850_c5
   MNXM20 + MNXM696 → MNXM741173 + MNXM737312  (cytosol_5)
   Genes: HLX47_RS10310

22757. MNXR147400_c5_r
   MNXM1108206 + MNXM737312 → MNXM46 + MNXM696  (cytosol_5)
   Genes: HLX47_RS06100

22758. MNXR189929_c5
   MNXM1103428 + MNXM46 → MNXM13 + MNXM73 + MNXM1104559  (cytosol_5)

22759. MNXR97932_c5_r
   H2O + MNXM73 → MNXM275  (cytosol_5)
   Genes: HLX47_RS00340

22760. MNXR97932_c5
   MNXM275 → H2O + MNXM73  (cytosol_5)
   Genes: HLX47_RS00340

22761. MNXR102547_c5
   MNXM275 → MNXM727604  (cytosol_5)
   Genes: HLX47_RS00345 or HLX47_RS04850 or HLX47_RS07670 or HLX47_RS07480

22762. MNXR191159_c5
   MNXM3 + MNXM727604 → MNXM40333 + MNXM1108073  (cytosol_5)
   Genes: HLX47_RS00355

22763. MNXR95410_c5
   H2O + MNXM1108073 → MNXM1 + MNXM9 + MNXM727604  (cytosol_5)
   Genes: HLX47_RS02255

22764. MNXR102547_c5_r
   MNXM727604 → MNXM275  (cytosol_5)
   Genes: HLX47_RS00345 or HLX47_RS04850 or HLX47_RS07670 or HLX47_RS07480

22765. MNXR107431_c5
   MNXM9 + MNXM730841 → MNXM1 + MNXM1103205 + MNXM1094080  (cytosol_5)
   Genes: HLX47_RS12140

22766. MNXR190448_c5_r
   MNXM1103104 + MNXM9 → H2O + MNXM1102189  (cytosol_5)
   Genes: HLX47_RS10400

22767. MNXR190448_c5
   H2O + MNXM1102189 → MNXM1103104 + MNXM9  (cytosol_5)
   Genes: HLX47_RS10400

22768. MNXR190954_c5
   MNXM1103104 + MNXM452 → MNXM1 + MNXM1104823 + MNXM572  (cytosol_5)
   Genes: HLX47_RS03225

22769. MNXR190896_c5
   MNXM1103104 + MNXM360 → MNXM1 + MNXM411 + MNXM1104823  (cytosol_5)
   Genes: HLX47_RS03225

22770. MNXR189008_c5
   MNXM1103104 + MNXM1101474 → MNXM1 + MNXM1104823 + MNXM1102128  (cytosol_5)
   Genes: HLX47_RS03225

22771. MNXR136303_c5_r
   24 MNXM1102128 + MNXM8989 → 24 MNXM1104529 + MNXM5882  (cytosol_5)
   Genes: HLX47_RS00510

22772. MNXR146661_c5
   MNXM1104529 + MNXM732171 → MNXM1102128 + MNXM728115  (cytosol_5)
   Genes: HLX47_RS02355

22773. MNXR136310_c5_r
   24 MNXM1102128 + MNXM8312 → 24 MNXM1104529 + MNXM5623  (cytosol_5)
   Genes: HLX47_RS00510

22774. MNXR152763_c5
   MNXM1104529 + MNXM733032 → MNXM1104823 + MNXM1101902  (cytosol_5)
   Genes: HLX47_RS00510

22775. MNXR136303_c5
   24 MNXM1104529 + MNXM5882 → 24 MNXM1102128 + MNXM8989  (cytosol_5)
   Genes: HLX47_RS00510

22776. MNXR136309_c5_r
   24 MNXM1102128 + MNXM8772 → 24 MNXM1104529 + MNXM5794  (cytosol_5)
   Genes: HLX47_RS00510

22777. MNXR136310_c5
   24 MNXM1104529 + MNXM5623 → 24 MNXM1102128 + MNXM8312  (cytosol_5)
   Genes: HLX47_RS00510

22778. MNXR136305_c5_r
   24 MNXM1102128 + MNXM9122 → 24 MNXM1104529 + MNXM5933  (cytosol_5)
   Genes: HLX47_RS00510

22779. MNXR136309_c5
   24 MNXM1104529 + MNXM5794 → 24 MNXM1102128 + MNXM8772  (cytosol_5)
   Genes: HLX47_RS00510

22780. MNXR136311_c5_r
   24 MNXM1102128 + MNXM8765 → 24 MNXM1104529 + MNXM5793  (cytosol_5)
   Genes: HLX47_RS00510

22781. MNXR136305_c5
   24 MNXM1104529 + MNXM5933 → 24 MNXM1102128 + MNXM9122  (cytosol_5)
   Genes: HLX47_RS00510

22782. MNXR136304_c5_r
   24 MNXM1102128 + MNXM8894 → 24 MNXM1104529 + MNXM5827  (cytosol_5)
   Genes: HLX47_RS00510

22783. MNXR136311_c5
   24 MNXM1104529 + MNXM5793 → 24 MNXM1102128 + MNXM8765  (cytosol_5)
   Genes: HLX47_RS00510

22784. MNXR136308_c5_r
   24 MNXM1102128 + MNXM8777 → 24 MNXM1104529 + MNXM5797  (cytosol_5)
   Genes: HLX47_RS00510

22785. MNXR136304_c5
   24 MNXM1104529 + MNXM5827 → 24 MNXM1102128 + MNXM8894  (cytosol_5)
   Genes: HLX47_RS00510

22786. MNXR136308_c5
   24 MNXM1104529 + MNXM5797 → 24 MNXM1102128 + MNXM8777  (cytosol_5)
   Genes: HLX47_RS00510

22787. MNXR136317_c5
   24 MNXM3 + 24 MNXM1105731 + MNXM5797 → 48 MNXM1 + 24 MNXM11 + 24 MNXM728294 + MNXM8775  (cytosol_5)
   Genes: HLX47_RS10820

22788. MNXR136313_c5
   24 MNXM3 + 24 MNXM1105731 + MNXM5827 → 50 MNXM1 + 24 MNXM11 + 24 MNXM728294 + MNXM8892  (cytosol_5)
   Genes: HLX47_RS10820

22789. MNXR136314_c5
   24 MNXM3 + 24 MNXM1105731 + MNXM5933 → 48 MNXM1 + 24 MNXM11 + 24 MNXM728294 + MNXM9120  (cytosol_5)
   Genes: HLX47_RS10820

22790. MNXR136318_c5
   24 MNXM3 + 24 MNXM1105731 + MNXM5794 → 48 MNXM1 + 24 MNXM11 + 24 MNXM728294 + MNXM8770  (cytosol_5)
   Genes: HLX47_RS10820

22791. MNXR136319_c5
   24 MNXM3 + 24 MNXM1105731 + MNXM5623 → 47 MNXM1 + 24 MNXM11 + 24 MNXM728294 + MNXM8310  (cytosol_5)
   Genes: HLX47_RS10820

22792. MNXR136312_c5
   24 MNXM3 + 24 MNXM1105731 + MNXM5882 → 48 MNXM1 + 24 MNXM11 + 24 MNXM728294 + MNXM8987  (cytosol_5)
   Genes: HLX47_RS10820

22793. MNXR173048_c5
   H2O + MNXM1103104 → MNXM1108051 + MNXM158  (cytosol_5)
   Genes: HLX47_RS10265

22794. MNXR188986_c5
   MNXM3 + MNXM1103104 → MNXM1 + MNXM40333 + MNXM1104823  (cytosol_5)
   Genes: HLX47_RS03225

22795. MNXR188501_c5_r
   MNXM40333 + MNXM1101474 → MNXM3 + MNXM1102128  (cytosol_5)
   Genes: HLX47_RS02575

22796. MNXR96117_c5
   MNXM3 + MNXM432 → MNXM40333 + MNXM735047  (cytosol_5)
   Genes: HLX47_RS03805

22797. MNXR188503_c5_r
   MNXM40333 + MNXM1103718 → MNXM3 + MNXM1102191  (cytosol_5)
   Genes: HLX47_RS02575

22798. MNXR97079_c5
   MNXM3 + MNXM625 → MNXM1 + MNXM40333 + MNXM432  (cytosol_5)
   Genes: HLX47_RS01420 or HLX47_RS01425

22799. MNXR101937_c5_r
   MNXM40333 + MNXM394 → MNXM3 + MNXM152  (cytosol_5)
   Genes: HLX47_RS02575

22800. MNXR155567_c5
   MNXM3 + MNXM1092762 → MNXM1 + MNXM40333 + MNXM1094071  (cytosol_5)
   Genes: HLX47_RS11605

22801. MNXR160224_c5
   H2O + MNXM1094071 → MNXM9 + MNXM1092762  (cytosol_5)

22802. MNXR190450_c5_r
   MNXM9 + MNXM1104207 → MNXM2182 + H2O  (cytosol_5)
   Genes: HLX47_RS10400

22803. MNXR190450_c5
   MNXM2182 + H2O → MNXM9 + MNXM1104207  (cytosol_5)
   Genes: HLX47_RS10400

22804. MNXR189000_c5
   MNXM1104207 + MNXM1101474 → MNXM1 + MNXM1103302 + MNXM1102128  (cytosol_5)
   Genes: HLX47_RS03225

22805. MNXR190948_c5
   MNXM1104207 + MNXM394 → MNXM1 + MNXM1103302 + MNXM152  (cytosol_5)
   Genes: HLX47_RS03225

22806. MNXR188732_c5_r
   MNXM9 + MNXM1104207 → MNXM761 + MNXM1103205  (cytosol_5)
   Genes: HLX47_RS12140

22807. MNXR190454_c5_r
   MNXM9 + MNXM1103400 → H2O + MNXM2183  (cytosol_5)
   Genes: HLX47_RS10400

22808. MNXR190454_c5
   H2O + MNXM2183 → MNXM9 + MNXM1103400  (cytosol_5)
   Genes: HLX47_RS10400

22809. MNXR173225_c5
   H2O + MNXM1103400 → MNXM733114 + MNXM3548  (cytosol_5)
   Genes: HLX47_RS10265

22810. MNXR103226_c5_r
   MNXM9 + MNXM1365 → MNXM73 + MNXM1265  (cytosol_5)
   Genes: HLX47_RS02560

22811. MNXR103332_c5_r
   MNXM9 + MNXM142 → H2O + MNXM1492  (cytosol_5)
   Genes: HLX47_RS12675

22812. MNXR111790_c5_r
   MNXM9 + MNXM6921 → MNXM1103205 + MNXM1993  (cytosol_5)
   Genes: HLX47_RS12140

22813. MNXR190472_c5
   MNXM1104453 + MNXM1993 → MNXM11 + MNXM6123  (cytosol_5)
   Genes: HLX47_RS09655

22814. MNXR150189_c5_r
   MNXM9 + MNXM6122 → MNXM1108138 + MNXM1993  (cytosol_5)
   Genes: HLX47_RS12140

22815. MNXR96118_c5_r
   MNXM40333 + MNXM344 → MNXM3 + MNXM436  (cytosol_5)
   Genes: HLX47_RS02575

22816. MNXR97092_c5
   MNXM2902 + MNXM3 → MNXM1 + MNXM40333 + MNXM737414  (cytosol_5)

22817. MNXR101938_c5_r
   MNXM40333 + MNXM452 → MNXM3 + MNXM572  (cytosol_5)
   Genes: HLX47_RS02575

22818. MNXR97094_c5
   MNXM3132 + MNXM3 → MNXM1 + MNXM40333 + MNXM731668  (cytosol_5)

22819. MNXR101939_c5_r
   MNXM40333 + MNXM360 → MNXM3 + MNXM411  (cytosol_5)
   Genes: HLX47_RS02575

22820. MNXR97098_c5
   MNXM4217 + MNXM3 → MNXM1 + MNXM40333 + MNXM737489  (cytosol_5)

22821. MNXR101940_c5_r
   MNXM40333 + MNXM286 → MNXM3 + MNXM735047  (cytosol_5)
   Genes: HLX47_RS02575

22822. MNXR97213_c5
   MNXM3 + MNXM1627 → MNXM1 + MNXM40333 + MNXM90136  (cytosol_5)

22823. MNXR189751_c5_r
   MNXM40333 + MNXM1103428 → MNXM3 + MNXM1104559  (cytosol_5)
   Genes: HLX47_RS02575

22824. MNXR153326_c5
   MNXM3 + MNXM736654 → MNXM40333 + MNXM436  (cytosol_5)
   Genes: HLX47_RS09630

22825. MNXR191159_c5_r
   MNXM40333 + MNXM1108073 → MNXM3 + MNXM727604  (cytosol_5)
   Genes: HLX47_RS00355

22826. MNXR153392_c5
   MNXM3 + MNXM733934 → MNXM13 + MNXM9 + MNXM40333 + MNXM83  (cytosol_5)
   Genes: HLX47_RS01315

22827. MNXR162300_c5_r
   47 MNXM40333 + MNXM1094021 → 47 MNXM3 + MNXM332  (cytosol_5)
   Genes: HLX47_RS05035

22828. MNXR162300_c5
   47 MNXM3 + MNXM332 → 47 MNXM40333 + MNXM1094021  (cytosol_5)
   Genes: HLX47_RS05035

22829. MNXR146894_c5_r
   MNXM40333 + MNXM729018 → MNXM3 + MNXM735704  (cytosol_5)
   Genes: HLX47_RS02575

22830. MNXR151238_c5
   MNXM3 + MNXM731178 → MNXM1 + MNXM40333 + MNXM732594  (cytosol_5)
   Genes: HLX47_RS12120

22831. MNXR145773_c5_r
   MNXM40333 + MNXM728062 → MNXM3 + MNXM2174  (cytosol_5)
   Genes: HLX47_RS02575

22832. MNXR145773_c5
   MNXM3 + MNXM2174 → MNXM40333 + MNXM728062  (cytosol_5)
   Genes: HLX47_RS02575

22833. MNXR108581_c5_r
   MNXM40333 + MNXM4296 → MNXM1 + MNXM3 + MNXM1137660  (cytosol_5)
   Genes: HLX47_RS11040

22834. MNXR147510_c5
   MNXM3 + MNXM1104787 → MNXM1 + MNXM40333 + MNXM1106095  (cytosol_5)
   Genes: HLX47_RS00755

22835. MNXR149349_c5_r
   MNXM40333 + MNXM6057 → MNXM3 + MNXM734512  (cytosol_5)
   Genes: HLX47_RS01425

22836. MNXR100329_c5
   MNXM3 + MNXM732052 → MNXM1 + MNXM40333 + MNXM275  (cytosol_5)
   Genes: HLX47_RS05475

22837. MNXR147576_c5_r
   MNXM40333 + MNXM1107828 → MNXM3 + MNXM738571  (cytosol_5)
   Genes: HLX47_RS11605

22838. MNXR100611_c5
   MNXM3 + MNXM962 → MNXM1 + MNXM40333 + MNXM960  (cytosol_5)
   Genes: HLX47_RS12365

22839. MNXR135312_c5_r
   MNXM40333 + MNXM93334 → MNXM3 + MNXM93335  (cytosol_5)
   Genes: HLX47_RS02615

22840. MNXR152967_c5
   MNXM3 + MNXM1105842 → MNXM1 + MNXM40333 + MNXM1105857  (cytosol_5)
   Genes: HLX47_RS06455

22841. MNXR191977_c5
   MNXM1105857 → MNXM1107898  (cytosol_5)
   Genes: HLX47_RS05855 or HLX47_RS12095

22842. MNXR191977_c5_r
   MNXM1107898 → MNXM1105857  (cytosol_5)
   Genes: HLX47_RS05855 or HLX47_RS12095

22843. MNXR145650_c5
   H2O + MNXM1105857 → MNXM9 + MNXM1105842  (cytosol_5)
   Genes: HLX47_RS06000 or HLX47_RS07990

22844. MNXR145703_c5_r
   MNXM1105857 → MNXM1106057  (cytosol_5)
   Genes: HLX47_RS10275

22845. MNXR145703_c5
   MNXM1106057 → MNXM1105857  (cytosol_5)
   Genes: HLX47_RS10275

22846. MNXR191975_c5_r
   MNXM1107898 → MNXM1105858  (cytosol_5)
   Genes: HLX47_RS10685

22847. MNXR195410_c5
   MNXM1105858 → MNXM1137716  (cytosol_5)

22848. MNXR195409_c5
   H2O + MNXM1137716 → MNXM9 + MNXM1105941  (cytosol_5)
   Genes: HLX47_RS04225

22849. MNXR195410_c5_r
   MNXM1137716 → MNXM1105858  (cytosol_5)

22850. MNXR191975_c5
   MNXM1105858 → MNXM1107898  (cytosol_5)
   Genes: HLX47_RS10685

22851. MNXR146501_c5_r
   MNXM1107898 + MNXM258 → MNXM739945 + MNXM733314  (cytosol_5)
   Genes: HLX47_RS11380

22852. MNXR134290_c5
   MNXM1103718 + MNXM733314 → MNXM1 + MNXM1102191 + MNXM507505  (cytosol_5)
   Genes: HLX47_RS10970

22853. MNXR189046_c5
   MNXM1101474 + MNXM733314 → MNXM1 + MNXM507505 + MNXM1102128  (cytosol_5)
   Genes: HLX47_RS10970

22854. MNXR134292_c5
   MNXM1103428 + MNXM733314 → MNXM1 + MNXM1104559 + MNXM507505  (cytosol_5)
   Genes: HLX47_RS10970

22855. MNXR104868_c5_r
   MNXM739945 + MNXM733314 → MNXM1104056 + MNXM186  (cytosol_5)
   Genes: HLX47_RS07905

22856. MNXR143595_c5_r
   MNXM1104056 + MNXM1108350 → MNXM256 + MNXM733314  (cytosol_5)
   Genes: HLX47_RS07905

22857. MNXR146793_c5_r
   MNXM256 + MNXM735017 → MNXM1024 + MNXM3480  (cytosol_5)
   Genes: HLX47_RS02335

22858. MNXR151559_c5_r
   MNXM726902 + MNXM256 → MNXM159 + MNXM1705  (cytosol_5)
   Genes: HLX47_RS06300 or HLX47_RS11920

22859. MNXR102421_c5
   MNXM1705 → MNXM75 + MNXM256  (cytosol_5)
   Genes: HLX47_RS13795

22860. MNXR142260_c5_r
   MNXM256 + MNXM740145 → MNXM1024 + MNXM739354  (cytosol_5)
   Genes: HLX47_RS02780 and HLX47_RS02775 or HLX47_RS10090

22861. MNXR144603_c5_r
   MNXM256 + MNXM730790 → MNXM1024 + MNXM739428  (cytosol_5)
   Genes: HLX47_RS02780 and HLX47_RS02775 or HLX47_RS10090

22862. MNXR142264_c5_r
   MNXM256 + MNXM738205 → MNXM1024 + MNXM739352  (cytosol_5)
   Genes: HLX47_RS02780 and HLX47_RS02775 or HLX47_RS10090

22863. MNXR153401_c5_r
   MNXM75 + MNXM739946 → MNXM732594  (cytosol_5)
   Genes: HLX47_RS12135

22864. MNXR153401_c5
   MNXM732594 → MNXM75 + MNXM739946  (cytosol_5)
   Genes: HLX47_RS12135

22865. MNXR146193_c5
   MNXM37 + MNXM145 + MNXM739946 → MNXM1 + MNXM741173 + 3 H2O + MNXM9 + MNXM161  (cytosol_5)
   Genes: HLX47_RS01795 or HLX47_RS01790

22866. MNXR135408_c5
   MNXM3 + MNXM741173 + MNXM33047 → MNXM1 + MNXM9 + MNXM40333 + MNXM723237  (cytosol_5)
   Genes: HLX47_RS03485

22867. MNXR113468_c5_r
   MNXM40333 + MNXM83 → MNXM1 + MNXM3 + MNXM11919  (cytosol_5)

22868. MNXR145237_c5
   MNXM3 + MNXM728662 → MNXM1 + MNXM728294 + MNXM727068  (cytosol_5)
   Genes: HLX47_RS08750

22869. MNXR151976_c5
   MNXM421 + MNXM727068 → MNXM11 + MNXM722728  (cytosol_5)
   Genes: HLX47_RS08760

22870. MNXR100956_c5
   MNXM3 + 2 MNXM29 → MNXM1 + MNXM9 + MNXM40333 + MNXM727715  (cytosol_5)

22871. MNXR100345_c5
   H2O + MNXM727715 → 2 MNXM29  (cytosol_5)
   Genes: HLX47_RS10785

22872. MNXR145098_c5
   MNXM3 + MNXM29 + MNXM90340 → MNXM1 + MNXM11 + MNXM728294 + MNXM741183  (cytosol_5)
   Genes: HLX47_RS03020

22873. MNXR188139_c5
   MNXM1104266 + MNXM29 → MNXM727276 + MNXM114087  (cytosol_5)
   Genes: HLX47_RS01635

22874. MNXR134820_c5
   MNXM3 + MNXM727276 + MNXM734130 → MNXM11 + MNXM728294 + MNXM5741  (cytosol_5)
   Genes: HLX47_RS07335 or HLX47_RS06920

22875. MNXR136210_c5
   MNXM5741 + MNXM9620 → MNXM1 + MNXM727276 + MNXM6580  (cytosol_5)

22876. MNXR136216_c5
   MNXM1103718 + MNXM6580 → MNXM1 + MNXM11 + MNXM8379  (cytosol_5)
   Genes: HLX47_RS08330

22877. MNXR136255_c5
   MNXM66 + MNXM8379 → MNXM1103302 + MNXM11392  (cytosol_5)
   Genes: HLX47_RS08210

22878. MNXR136261_c5
   H2O + MNXM11392 → MNXM1 + MNXM9 + MNXM5129  (cytosol_5)

22879. MNXR136333_c5
   2 MNXM5129 → MNXM89612 + MNXM6297  (cytosol_5)
   Genes: HLX47_RS09125

22880. MNXR136333_c5_r
   MNXM89612 + MNXM6297 → 2 MNXM5129  (cytosol_5)
   Genes: HLX47_RS09125

22881. MNXR136332_c5_r
   MNXM89612 + MNXM6440 → 2 MNXM737494  (cytosol_5)
   Genes: HLX47_RS09125

22882. MNXR136332_c5
   2 MNXM737494 → MNXM89612 + MNXM6440  (cytosol_5)
   Genes: HLX47_RS09125

22883. MNXR136334_c5_r
   MNXM89612 + MNXM6175 → 2 MNXM5124  (cytosol_5)
   Genes: HLX47_RS09125

22884. MNXR136334_c5
   2 MNXM5124 → MNXM89612 + MNXM6175  (cytosol_5)
   Genes: HLX47_RS09125

22885. MNXR136331_c5_r
   MNXM89612 + MNXM6335 → 2 MNXM145672  (cytosol_5)
   Genes: HLX47_RS09125

22886. MNXR136331_c5
   2 MNXM145672 → MNXM89612 + MNXM6335  (cytosol_5)
   Genes: HLX47_RS09125

22887. MNXR136338_c5_r
   MNXM89612 + MNXM6298 → 2 MNXM5130  (cytosol_5)
   Genes: HLX47_RS09125

22888. MNXR136338_c5
   2 MNXM5130 → MNXM89612 + MNXM6298  (cytosol_5)
   Genes: HLX47_RS09125

22889. MNXR136336_c5_r
   MNXM89612 + MNXM6301 → 2 MNXM5131  (cytosol_5)
   Genes: HLX47_RS09125

22890. MNXR136336_c5
   2 MNXM5131 → MNXM89612 + MNXM6301  (cytosol_5)
   Genes: HLX47_RS09125

22891. MNXR136330_c5_r
   MNXM89612 + MNXM6370 → 2 MNXM734043  (cytosol_5)
   Genes: HLX47_RS09125

22892. MNXR136330_c5
   2 MNXM734043 → MNXM89612 + MNXM6370  (cytosol_5)
   Genes: HLX47_RS09125

22893. MNXR136335_c5_r
   MNXM89612 + MNXM18772 → 2 MNXM5132  (cytosol_5)
   Genes: HLX47_RS09125

22894. MNXR136335_c5
   2 MNXM5132 → MNXM89612 + MNXM18772  (cytosol_5)
   Genes: HLX47_RS09125

22895. MNXR136337_c5_r
   MNXM89612 + MNXM6176 → 2 MNXM5125  (cytosol_5)
   Genes: HLX47_RS09125

22896. MNXR136337_c5
   2 MNXM5125 → MNXM89612 + MNXM6176  (cytosol_5)
   Genes: HLX47_RS09125

22897. MNXR111670_c5
   MNXM727276 + MNXM733979 → MNXM1104266 + MNXM738155  (cytosol_5)
   Genes: HLX47_RS01355 or HLX47_RS06245 or HLX47_RS06935

22898. MNXR188858_c5
   MNXM1104266 + MNXM124 → MNXM1 + MNXM727276 + MNXM1679  (cytosol_5)
   Genes: HLX47_RS11095

22899. MNXR111674_c5
   MNXM727276 + MNXM738151 → MNXM1 + MNXM1104266 + MNXM1104459  (cytosol_5)
   Genes: HLX47_RS01355 or HLX47_RS06245 or HLX47_RS06935

22900. MNXR145502_c5
   MNXM1104266 + MNXM1106000 → MNXM727276 + MNXM730608  (cytosol_5)
   Genes: HLX47_RS06155